# Carbon fixation pathways in prokaryotes - Kitasatospora sp. NA04385
KEGG pathway kis00720
Organism: Kitasatospora sp. NA04385 (Prokaryotes > Bacteria > Actinomycetota > Kitasatospora)
Genes are placed on KEGG's reference pathway by orthology. The organism may not use every step.
Only part of this genome's gene assignments is listed here.
Class: Metabolism > Energy metabolism

Carbon fixation is an important pathway for autotrophs living in various environments. Plants and cyanobacteria fix CO2 as organic compounds using solar energy mainly by the reductive pentose phosphate cycle (also called Calvin cycle, Calvin-Benson cycle, or Calvin-Benson-Bassham cycle). There are, at least, five additional carbon fixation pathways known to exist in autotrophic bacteria and archaea, which differ in reducing compounds, energy source, and oxygen sensitivity of enzymes. (i) The reductive citric acid cycle (Arnon-Buchanan cycle) is found in microaerophiles and anaerobes, such as green sulfur bacteria. In one complete turn of this cycle, four molecules of CO2 are fixed by the enzymes that are sensitive to oxygen, resulting in the production of one molecule of oxaloacetate, which is itself an intermediate of the cycle. (ii) The reductive acetyl-CoA pathway (Wood-Ljungdahl pathway) is found in strictly anaerobic bacteria and archaea (Proteobacteria, Planctomycetes, Spirochaetes, and Euryarchaeota), some of which are methane-forming. A bifunctional enzyme, carbon monoxide dehydrogenase/acetyl-CoA synthase, catalyzes the reactions from CO2 to CO and from CO2 to a methyl group, and then to generate acetyl-CoA. (iii) The 3-hydroxypropionate bicycle is found in some green non-sulphur bacteria of the family Chloroflexaceae. In one complete turn of this bicycle, three molecules of bicarbonate are converted into one molecule of pyruvate. In addition, this bicycle provides the secondary benefit of useful intermediates for biosynthesis: acetyl-CoA, glyoxylate, and succinyl-CoA. (iv) The hydroxypropionate-hydroxybutyrate cycle is found in aerobic Crenarchaeota, Acidianus, Metallosphaera, and Sulfolobales. Some of the intermediates and the carboxylation reactions are the same as in the 3-hydroxypropionate bicycle. One complete turn of this cycle generates two molecules of acetyl-CoA, one of which is reutilized in the the cycle and the other is removed for cell material biosynthesis. (v) The dicarboxylate-hydroxybutyrate cycle was named after its intermediates: succinate (a kind of dicarboxylate) and hydroxybutyrate. This cycle has been found only in Ignicoccus hospitals, a strictly anaerobic hyperthermophilic archaea. Recent genome study suggests that this cycle may exist in Desulfurococcales (to which Ignicoccus belongs) and Thermoproteales (a taxon close to the origin of archaea). The first half of the cycle, from acetyl-CoA to succinate-CoA, corresponds to the reductive citric acid cycle and the latter half of the cycle, from succinate-CoA to two molecules of acetyl-CoA, corresponds to the hydroxypropionate-hydroxybutyrate cycle.

Phosphate acetyltransferase-acetate kinase pathway, acetyl-CoA => acetate (module M00579, complete in this genome):
1. Acetyl-CoA <=> Acetyl phosphate. Acetyl-CoA + Orthophosphate <=> CoA + Acetyl phosphate (R00230, EC 2.3.1.8). Catalysed by phosphate acetyltransferase: pta (HUT16_23335).
2. Acetyl phosphate <=> Acetate. ATP + Acetate <=> ADP + Acetyl phosphate (R00315, EC 2.7.2.1). Catalysed by acetate kinase: HUT16_23330.

Further reactions:
- (S)-Methylmalonyl-CoA => (R)-Methylmalonyl-CoA. (R)-Methylmalonyl-CoA <=> (S)-Methylmalonyl-CoA (R02765, EC 5.1.99.1). Catalysed by methylmalonyl-CoA/ethylmalonyl-CoA epimerase: mce (HUT16_23200).
- Succinate <=> Fumarate. Quinone + Succinate <=> Hydroquinone + Fumarate (R02164, EC 1.3.5.1). Catalysed by succinate dehydrogenase iron-sulfur subunit: HUT16_13190, HUT16_34105; succinate dehydrogenase membrane anchor subunit: sdhD (HUT16_13180).
- Acetoacetyl-CoA => Acetyl-CoA. 2 Acetyl-CoA <=> CoA + Acetoacetyl-CoA (R00238, EC 2.3.1.9). Catalysed by acetyl-CoA C-acetyltransferase: HUT16_23205.
- Acetyl-CoA => Pyruvate. 2 Reduced ferredoxin + Acetyl-CoA + CO2 + 2 H+ <=> 2 Oxidized ferredoxin + Pyruvate + CoA (R01196, EC 1.2.7.11). Catalysed by 2-oxoglutarate/2-oxoacid ferredoxin oxidoreductase subunit alpha: HUT16_20875; 2-oxoglutarate/2-oxoacid ferredoxin oxidoreductase subunit beta: HUT16_20880.
- Phosphoenolpyruvate => Oxaloacetate. Orthophosphate + Oxaloacetate <=> H2O + Phosphoenolpyruvate + CO2 (R00345, EC 4.1.1.31). Catalysed by phosphoenolpyruvate carboxylase: ppc (HUT16_21425).
- Succinate => Succinyl-CoA. ATP + Succinate + CoA <=> ADP + Orthophosphate + Succinyl-CoA (R00405, EC 6.2.1.5). Catalysed by succinyl-CoA synthetase alpha subunit: sucD (HUT16_13355); succinyl-CoA synthetase beta subunit: sucC (HUT16_13360).
- Succinyl-CoA => 2-Oxoglutarate. 2 Reduced ferredoxin + Succinyl-CoA + CO2 + 2 H+ <=> 2 Oxidized ferredoxin + 2-Oxoglutarate + CoA (R01197, EC 1.2.7.11, 1.2.7.3). Catalysed by 2-oxoglutarate/2-oxoacid ferredoxin oxidoreductase subunit alpha: HUT16_20875; 2-oxoglutarate/2-oxoacid ferredoxin oxidoreductase subunit beta: HUT16_20880.
- Isocitrate => cis-Aconitate. Isocitrate <=> cis-Aconitate + H2O (R01900, EC 4.2.1.3). Catalysed by aconitate hydratase A / 2-methylisocitrate dehydratase: acnA (HUT16_11365).
- cis-Aconitate => Citrate. Citrate <=> cis-Aconitate + H2O (R01325, EC 4.2.1.3). Catalysed by aconitate hydratase A / 2-methylisocitrate dehydratase: acnA.
- 5,10-Methylenetetrahydrofolate => 5-Methyltetrahydrofolate. 5-Methyltetrahydrofolate + NAD+ <=> 5,10-Methylenetetrahydrofolate + NADH + H+ (R07168, EC 1.5.1.54). Catalysed by methylenetetrahydrofolate reductase (NADH): metF (HUT16_01635), metF (HUT16_09175).

Modules complete in this genome:
- Phosphate acetyltransferase-acetate kinase pathway, acetyl-CoA => acetate (M00579)
